Cardiolipin Biosynthesis CL(i-12:0/i-15:0/a-13:0/i-22:0)[rac] (PW536446)

Organism: Mus musculus
Category: Metabolic
Propagated by homology from PW412506

Description:
Cardiolipin (CL) is an important component of the inner mitochondrial membrane where it constitutes about 20% of the total lipid composition. It is essential for the optimal function of numerous enzymes that are involved in mitochondrial energy metabolism (Wikipedia). Cardiolipin biosynthesis occurs mainly in the mitochondria, but there also exists an alternative synthesis route for CDP-diacylglycerol that takes place in the endoplasmic reticulum. This second route may supplement this pathway. All membrane-localized enzymes are coloured dark green in the image. First, dihydroxyacetone phosphate (or glycerone phosphate) from glycolysis is used by the cytosolic enzyme glycerol-3-phosphate dehydrogenase [NAD(+)] to synthesize sn-glycerol 3-phosphate. Second, the mitochondrial outer membrane enzyme glycerol-3-phosphate acyltransferase esterifies an acyl-group to the sn-1 position of sn-glycerol 3-phosphate to form 1-acyl-sn-glycerol 3-phosphate (lysophosphatidic acid or LPA). Third, the enzyme 1-acyl-sn-glycerol-3-phosphate acyltransferase converts LPA into phosphatidic acid (PA or 1,2-diacyl-sn-glycerol 3-phosphate) by esterifying an acyl-group to the sn-2 position of the glycerol backbone. PA is then transferred to the inner mitochondrial membrane to continue cardiolipin synthesis. Fourth, magnesium-dependent phosphatidate cytidylyltransferase catalyzes the conversion of PA into CDP-diacylglycerol. Fifth, CDP-diacylglycerol--glycerol-3-phosphate 3-phosphatidyltransferase synthesizes phosphatidylglycerophosphate (PGP). Sixth, phosphatidylglycerophosphatase and protein-tyrosine phosphatase dephosphorylates PGP to form phosphatidylglycerol (PG). Last, cardiolipin synthase catalyzes the synthesis of cardiolipin by transferring a phosphatidyl group from a second CDP-diacylglycerol to PG. It requires a divalent metal cation cofactor.

Reactions among these elements:
1. Dihydroxyacetone phosphate + NADH => Glycerol 3-phosphate + NAD; catalyst: Glycerol-3-phosphate dehydrogenase [NAD(+)], cytoplasmic (Gpd1)
2. Isododecanoyl-CoA + Glycerol 3-phosphate => Coenzyme A + LysoPA(i-12:0/0:0); catalyst: Glycerol-3-phosphate acyltransferase
3. LysoPA(i-12:0/0:0) + Isopentadecanoyl-CoA => PA(i-12:0/i-15:0) + Coenzyme A; catalyst: 1-Acyl-sn-glycerol-3-phosphate acyltransferase epsilon
4. Cytidine triphosphate + PA(i-12:0/i-15:0) => Pyrophosphate + CDP-DG(i-12:0/i-15:0); catalyst: Phosphatidate cytidylyltransferase 2
5. CDP-DG(i-12:0/i-15:0) + Glycerol 3-phosphate => PGP(i-12:0/i-15:0) + Cytidine monophosphate; catalyst: CDP-diacylglycerol--glycerol-3-phosphate 3-phosphatidyltransferase, mitochondrial

Proteins:
Glycerol-3-phosphate dehydrogenase [NAD(+)], cytoplasmic (Gpd1, P13707); Glycerol-3-phosphate dehydrogenase [NAD(+)], cytoplasmic (Gpd1, Q5DTS5); 1-Acyl-sn-glycerol-3-phosphate acyltransferase epsilon (Agpat5, Q9D1E8); 1-acyl-sn-glycerol-3-phosphate acyltransferase epsilon (Agpat5, Q8CGN6); Phosphatidate cytidylyltransferase 2 (Cds2, Q99L43); Phosphatidate cytidylyltransferase 2 (Cds2, Q6NSU1); CDP-diacylglycerol--glycerol-3-phosphate 3-phosphatidyltransferase, mitochondrial (Pgs1, Q8BHF7); CDP-diacylglycerol--glycerol-3-phosphate 3-phosphatidyltransferase, mitochondrial (Pgs1, Q8R4R7); Phosphatidylglycerophosphatase and protein-tyrosine phosphatase 1 (Ptpmt1, Q66GT5); Phosphatidylglycerophosphatase and protein-tyrosine phosphatase 1 (Ptpmt1, Q9D622); Glycerol-3-phosphate acyltransferase; Cardiolipin synthase

Genes in the diagram:
Gpam, Crls1

Metabolites:
CDP-DG(a-13:0/i-22:0); CDP-DG(i-12:0/i-15:0); Coenzyme A; Cytidine monophosphate; Cytidine triphosphate; Dihydroxyacetone phosphate; Glycerol 3-phosphate; Hydrogen Ion; Isododecanoyl-CoA; Isopentadecanoyl-CoA; LysoPA(i-12:0/0:0); NAD; NADH; PA(i-12:0/i-15:0); PG(16:0/16:0); PGP(i-12:0/i-15:0); Phosphate; Pyrophosphate; Water